Oxidative Phosphorylation in Escherichia coli str. K-12 substr. MG1655
Subsystem of ijo1366_netrxn_irreversible (dmccloskey/SBaaS), a genome-scale metabolic model of Escherichia coli str. K-12 substr. MG1655. It holds 37 reactions and 55 genes.

- ADP [cytoplasm] + Phosphate [cytoplasm] + 4 H+ [periplasm] → 3 H+ [cytoplasm] + H2O [cytoplasm] + ATP [cytoplasm]. ATP synthase (four protons for one ATP) (periplasm) (EC 3.6.3.14), encoded by ((atpF [b3736] and atpE [b3737] and atpB [b3738]) and (atpC [b3731] and atpD [b3732] and atpG [b3733] and atpA [b3734] and atpH [b3735]) and atpI [b3739]) or ((atpF [b3736] and atpE [b3737] and atpB [b3738]) and (atpC [b3731] and atpD [b3732] and atpG [b3733] and atpA [b3734] and atpH [b3735])).
- Ubiquinol-8 [cytoplasm] + 2 H+ [cytoplasm] + 0.5 O2 [cytoplasm] → 2 H+ [periplasm] + H2O [cytoplasm] + Ubiquinone-8 [cytoplasm]. cytochrome oxidase bd (ubiquinol-8: 2 protons) (periplasm), encoded by (appC [b0978] and appB [b0979]) or (cydA [b0733] and cydB [b0734]).
- Ubiquinol-8 [cytoplasm] + 4 H+ [cytoplasm] + 0.5 O2 [cytoplasm] → 4 H+ [periplasm] + H2O [cytoplasm] + Ubiquinone-8 [cytoplasm]. cytochrome oxidase bo3 (ubiquinol-8: 4 protons) (periplasm), encoded by cyoD [b0429] and cyoC [b0430] and cyoB [b0431] and cyoA [b0432].
- Glycerol 3-phosphate + Ubiquinone-8 → Dihydroxyacetone phosphate + Ubiquinol-8 in the cytoplasm. glycerol-3-phosphate dehydrogenase (ubiquinone-8), encoded by (glpA [b2241] and glpB [b2242] and glpC [b2243]) or glpD [b3426].
- 2-Demethylmenaquinone 8 + Glycerol 3-phosphate → Dihydroxyacetone phosphate + 2-Demethylmenaquinol 8 in the cytoplasm. glycerol-3-phosphate dehydrogenase (demethylmenaquinone-8) (EC 1.1.99.5), encoded by glpA [b2241] and glpB [b2242] and glpC [b2243].
- L-Lactate + Ubiquinone-8 → Ubiquinol-8 + Pyruvate in the cytoplasm. L-Lactate dehydrogenase (ubiquinone), encoded by lldD [b3605] or (ykgE [b0306] and ykgF [b0307] and ykgG [b0308]).
- Pyruvate + H2O + Ubiquinone-8 → Ubiquinol-8 + Acetate + CO2 in the cytoplasm. pyruvate oxidase, encoded by poxB [b0871].
- D-Lactate + Ubiquinone-8 → Ubiquinol-8 + Pyruvate in the cytoplasm. D-lactate dehydrogenase, encoded by dld [b2133].
- 4 H+ [cytoplasm] + NADH [cytoplasm] + Ubiquinone-8 [cytoplasm] → Ubiquinol-8 [cytoplasm] + NAD+ [cytoplasm] + 3 H+ [periplasm]. NADH dehydrogenase (ubiquinone-8 & 3 protons) (periplasm) (EC 1.6.5.3), encoded by nuoN [b2276] and nuoM [b2277] and nuoL [b2278] and nuoK [b2279] and nuoJ [b2280] and nuoI [b2281] and nuoH [b2282] and nuoG [b2283] and nuoF [b2284] and nuoE [b2285] and nuoC [b2286] and nuoB [b2287] and nuoA [b2288].
- 2-Demethylmenaquinone 8 [cytoplasm] + 4 H+ [cytoplasm] + NADH [cytoplasm] → NAD+ [cytoplasm] + 3 H+ [periplasm] + 2-Demethylmenaquinol 8 [cytoplasm]. NADH dehydrogenase (demethylmenaquinone-8 & 3 protons) (periplasm) (EC 1.6.5.3), encoded by nuoN [b2276] and nuoM [b2277] and nuoL [b2278] and nuoK [b2279] and nuoJ [b2280] and nuoI [b2281] and nuoH [b2282] and nuoG [b2283] and nuoF [b2284] and nuoE [b2285] and nuoC [b2286] and nuoB [b2287] and nuoA [b2288].
- H+ + NADH + Ubiquinone-8 → NAD+ + Ubiquinol-8 in the cytoplasm. NADH dehydrogenase (ubiquinone-8 ), encoded by ndh [b1109].
- 2-Demethylmenaquinone 8 + H+ + NADH → NAD+ + 2-Demethylmenaquinol 8 in the cytoplasm. NADH dehydrogenase (demethylmenaquinone-8 & 0 protons), encoded by ndh [b1109].
- H+ + NADPH + Ubiquinone-8 → Ubiquinol-8 + NADP+ in the cytoplasm. NADPH Quinone Reductase (Ubiquinone-8), encoded by mdaB [b3028].
- 2-Demethylmenaquinone 8 + H+ + NADPH → 2-Demethylmenaquinol 8 + NADP+ in the cytoplasm. NADPH Quinone Reductase (2-Demethylmenaquinone-8), encoded by mdaB [b3028].
- NAD+ + NADPH → NADH + NADP+ in the cytoplasm. NAD transhydrogenase (EC 1.6.1.1, 1.6.1.2, 1.6.1.3), encoded by sthA [b3962] or (pntB [b1602] and pntA [b1603]).
- Diphosphate + ATP → ADP + Inorganic triphosphate in the cytoplasm. polyphosphate kinase, encoded by ppk [b2501].
- ADP + Inorganic triphosphate → Diphosphate + ATP in the cytoplasm. PPK2r_reverse, encoded by ppk [b2501].
- Phosphate + ATP → ADP + Diphosphate in the cytoplasm. polyphosphate kinase, encoded by ppk [b2501].
- Succinate + Ubiquinone-8 → Ubiquinol-8 + Fumarate in the cytoplasm. succinate dehydrogenase (irreversible), encoded by sdhC [b0721] and sdhD [b0722] and sdhA [b0723] and sdhB [b0724].
- 2 H+ [periplasm] + NADH [cytoplasm] + NADP+ [cytoplasm] → 2 H+ [cytoplasm] + NAD+ [cytoplasm] + NADPH [cytoplasm]. NAD(P) transhydrogenase (periplasm) (EC 1.6.1.1), encoded by pntB [b1602] and pntA [b1603].
- H+ + Oxidized thioredoxin + NADPH → NADP+ + Reduced thioredoxin in the cytoplasm. thioredoxin reductase (NADPH) (EC 1.6.4.5, 1.8.1.9), encoded by (trxA [b3781] and trxB [b0888]) or (trxB [b0888] and trxC [b2582]).
- 3 H+ [cytoplasm] + H2O [cytoplasm] + ATP [cytoplasm] → ADP [cytoplasm] + Phosphate [cytoplasm] + 4 H+ [periplasm]. ATPS4rpp_reverse, encoded by ((atpF [b3736] and atpE [b3737] and atpB [b3738]) and (atpC [b3731] and atpD [b3732] and atpG [b3733] and atpA [b3734] and atpH [b3735]) and atpI [b3739]) or ((atpF [b3736] and atpE [b3737] and atpB [b3738]) and (atpC [b3731] and atpD [b3732] and atpG [b3733] and atpA [b3734] and atpH [b3735])).
- ADP + Diphosphate → Phosphate + ATP in the cytoplasm. PPKr_reverse, encoded by ppk [b2501].
- L-Carnitine + gamma-butyrobetainyl-CoA → gamma-butyrobetaine + L-Carnitinyl-CoA in the cytoplasm. gamma-butyrobetainyl-CoA: carnitine CoA transferase (EC 2.8.3.21), encoded by caiB [b0038].
- L-Carnitinyl-CoA → D-carnitinyl-CoA in the cytoplasm. carnitine-CoA racemase (EC 5.1.1), encoded by caiD [b0036].
- D-carnitinyl-CoA → L-Carnitinyl-CoA in the cytoplasm. CRNCAR_reverse, encoded by caiD [b0036].
- L-Carnitinyl-CoA → H2O + crotonobetainyl-CoA in the cytoplasm. Carnityl-CoA dehydratse (EC 4.2.1.149), encoded by caiD [b0036].
- L-Carnitine + crotonobetainyl-CoA → crotonobetaine + L-Carnitinyl-CoA in the cytoplasm. crotonobetainyl-CoA: carnitine CoA transferase (EC 2.8.3.21), encoded by caiB [b0038].
- gamma-butyrobetaine + L-Carnitinyl-CoA → L-Carnitine + gamma-butyrobetainyl-CoA in the cytoplasm. CRNBTCT_reverse, encoded by caiB [b0038].
- crotonobetaine + L-Carnitinyl-CoA → L-Carnitine + crotonobetainyl-CoA in the cytoplasm. CRNCBCT_reverse, encoded by caiB [b0038].
- H2O + crotonobetainyl-CoA → L-Carnitinyl-CoA in the cytoplasm. CRNCDH_reverse, encoded by caiD [b0036].
- Menaquinol 8 [cytoplasm] + 2 H+ [cytoplasm] + 0.5 O2 [cytoplasm] → Menaquinone 8 [cytoplasm] + 2 H+ [periplasm] + H2O [cytoplasm]. cytochrome oxidase bd (menaquinol-8: 2 protons) (periplasm), encoded by appC [b0978] and appB [b0979].
- Menaquinone 8 + Glycerol 3-phosphate → Dihydroxyacetone phosphate + Menaquinol 8 in the cytoplasm. glycerol-3-phosphate dehydrogenase (menaquinone-8), encoded by glpA [b2241] and glpB [b2242] and glpC [b2243].
- Menaquinone 8 + L-Lactate → Menaquinol 8 + Pyruvate in the cytoplasm. L-Lactate dehydrogenase (menaquinone), encoded by lldD [b3605] or (ykgE [b0306] and ykgF [b0307] and ykgG [b0308]).
- Menaquinone 8 + H+ + NADH → Menaquinol 8 + NAD+ in the cytoplasm. NADH dehydrogenase (menaquinone-8 & 0 protons), encoded by ndh [b1109].
- 4 H+ [cytoplasm] + Menaquinone 8 [cytoplasm] + NADH [cytoplasm] → Menaquinol 8 [cytoplasm] + NAD+ [cytoplasm] + 3 H+ [periplasm]. NADH dehydrogenase (menaquinone-8 & 3 protons) (periplasm) (EC 1.6.5.3), encoded by nuoN [b2276] and nuoM [b2277] and nuoL [b2278] and nuoK [b2279] and nuoJ [b2280] and nuoI [b2281] and nuoH [b2282] and nuoG [b2283] and nuoF [b2284] and nuoE [b2285] and nuoC [b2286] and nuoB [b2287] and nuoA [b2288].
- H+ + Menaquinone 8 + NADPH → Menaquinol 8 + NADP+ in the cytoplasm. NADPH Quinone Reductase (Menaquinone-8), encoded by mdaB [b3028].

Genes: atpF, atpE, atpB, atpC, atpD, atpG, atpA, atpH, atpI, caiB, caiD, appC, appB, cydA, cydB, cyoD, cyoC, cyoB, cyoA, glpA, glpB, glpC, glpD, lldD, ykgE, ykgF, ykgG, dld, ndh, nuoN, nuoM, nuoL, nuoK, nuoJ, nuoI, nuoH, nuoG, nuoF, nuoE, nuoC, nuoB, nuoA, mdaB, sthA, pntB, pntA, poxB, ppk, sdhC, sdhD, sdhA, sdhB, trxA, trxB, trxC